Biosynthesis of type II polyketide products in Stenotrophomonas maltophilia D457
Subsystem of Path2Models BMID000000142252, a genome-scale metabolic model of Stenotrophomonas maltophilia D457. It holds 1 reaction and 2 genes.
The model assigns no subsystems; reactions are grouped by the KEGG pathway of their KEGG reaction, so a group may be only a fragment of its pathway. Arrows are two-way because the pipeline did not curate directions.

- 2 H(+) + NADH(2-) + flavin mononucleotide ⇌ FMNH2 + NAD(+) in the intracellular. FMNH2:NAD+ oxidoreductase (EC 1.5.1.-, 1.5.1.29, 1.5.1.39, 1.5.1.41, 1.5.1.42), encoded by SMD_1893 or SMD_2259. KEGG R05705.

Genes: SMD_1893, SMD_2259